One subsystem of Lactobacillus brevis strain 100D8 (Tjmoutinho/Lactobacillus), a genome-scale metabolic model of Levilactobacillus brevis: 12 reactions and 11 genes.
The model file names no subsystems; reactions are grouped by the subsystem or pathway that their identifiers have in BiGG, VMH, KEGG or MetaCyc, so a group may be only a fragment of its pathway.

1. Creatinine iminohydrolase, EC 3.5.4.1, 3.5.4.21
   H2O + H+ + Creatinine <-> NH3 + N-Methylhydantoin  (cytosol)
   Genes: 1580__SBML_DOTySBML_DOT__peg_._159

2. 1-Pyrroline-4-hydroxy-2-carboxylate aminohydrolase (decyclizing), EC 3.5.4.22
   NH3 + 2,5-Dioxopentanoate -> H2O + H+ + 1-Pyrroline-4-hydroxy-2-carboxylate  (cytosol)
   Genes: 1580__SBML_DOTySBML_DOT__peg_._161

3. L-glutamate 5-semialdehyde dehydratase (spontaneous)
   L-Glutamate5-semialdehyde -> H2O + H+ + 1-Pyrroline-5-carboxylate  (cytosol)

4. L-Proline:NADP+ 5-oxidoreductase, EC 1.5.1.2
   NADP + L-Proline <-> NADPH + 2 H+ + 1-Pyrroline-5-carboxylate  (cytosol)
   Genes: 1580__SBML_DOTySBML_DOT__peg_._1388

5. L-Proline:NAD+ 5-oxidoreductase, EC 1.5.1.2
   NAD + L-Proline <-> NADH + 2 H+ + 1-Pyrroline-5-carboxylate  (cytosol)
   Genes: 1580__SBML_DOTySBML_DOT__peg_._1388

6. L-Arginine iminohydrolase, EC 3.5.3.6
   H2O + L-Arginine -> NH3 + Citrulline  (cytosol)
   Genes: (1580__SBML_DOTySBML_DOT__peg_._1566 or 1580__SBML_DOTySBML_DOT__peg_._538) or (1580__SBML_DOTySBML_DOT__peg_._1566 or 1580__SBML_DOTySBML_DOT__peg_._538)

7. carbamoyl-phosphate:N2-acetyl-L-ornithine carbamoyltransferase, EC 2.1.3.9
   Carbamoylphosphate + N-Acetylornithine -> Phosphate + H+ + N-Acetyl-L-citrulline  (cytosol)
   Genes: 1580__SBML_DOTySBML_DOT__peg_._2198

8. N2-succinyl-L-arginine iminohydrolase (decarboxylating), EC 2.6.1.69, 3.5.3.23
   2 H2O + 2 H+ + N2-Succinyl-L-arginine -> CO2 + 2 NH3 + N2-Succinyl-L-ornithine  (cytosol)
   Genes: 1580__SBML_DOTySBML_DOT__peg_._1566 or 1580__SBML_DOTySBML_DOT__peg_._538

9. Agmatine iminohydrolase, EC 3.5.3.12
   H2O + Agmatine -> NH3 + N-Carbamoylputrescine  (cytosol)
   Genes: 1580__SBML_DOTySBML_DOT__peg_._727 or 1580__SBML_DOTySBML_DOT__peg_._730

10. 4-Guanidinobutanoate amidinohydrolase, EC 3.5.3.7
   H2O + 4-Guanidinobutanoate <-> Urea + GABA  (cytosol)
   Genes: 1580__SBML_DOTySBML_DOT__peg_._434

11. L-Arginine:4-aminobutanoate amidinotransferase, EC 2.1.4.1
   L-Arginine + GABA <-> Ornithine + 4-Guanidinobutanoate  (cytosol)
   Genes: 1580__SBML_DOTySBML_DOT__peg_._2052

12. Carbamoyl-phosphate:L-ornithine carbamoyltransferase, EC 2.1.3.3
   Ornithine + Carbamoylphosphate -> Phosphate + H+ + Citrulline  (cytosol)
   Genes: 1580__SBML_DOTySBML_DOT__peg_._537

Genes: 1580__SBML_DOTySBML_DOT__peg_._159, 1580__SBML_DOTySBML_DOT__peg_._161, 1580__SBML_DOTySBML_DOT__peg_._1566, 1580__SBML_DOTySBML_DOT__peg_._538, 1580__SBML_DOTySBML_DOT__peg_._434, 1580__SBML_DOTySBML_DOT__peg_._1388, 1580__SBML_DOTySBML_DOT__peg_._2198, 1580__SBML_DOTySBML_DOT__peg_._2052, 1580__SBML_DOTySBML_DOT__peg_._727, 1580__SBML_DOTySBML_DOT__peg_._730, 1580__SBML_DOTySBML_DOT__peg_._537

Subsystem: Arginine and proline metabolism